Aliivibrio_sp_A20_bc64_testmultiplegenomes (TheMEMOLab/SalmonMicrobialGenomeAtlas_SMGA): Reactions with no subsystem (part 2 of 3)
Organism: an organism or community that the file does not name
316 reactions and 247 genes.

110. RXN0 6975c, EC 3.4.13.18
   H2O + alaasp <=> L-Alanine + L-Aspartate  (cytosol)
   Genes: Aliivibrio_sp._A20_bc64__testmultiplegenomes.RAST.CDS.1323 or Aliivibrio_sp._A20_bc64__testmultiplegenomes.RAST.CDS.1817 or Aliivibrio_sp._A20_bc64__testmultiplegenomes.RAST.CDS.2078 or (Aliivibrio_sp._A20_bc64__testmultiplegenomes.RAST.CDS.1144 or Aliivibrio_sp._A20_bc64__testmultiplegenomes.RAST.CDS.1478) or Aliivibrio_sp._A20_bc64__testmultiplegenomes.RAST.CDS.1817 or Aliivibrio_sp._A20_bc64__testmultiplegenomes.RAST.CDS.112

111. methionyl aminopeptidase
   H2O + H+ + metala <=> L-Methionine + L-Alanine  (cytosol)
   Genes: Aliivibrio_sp._A20_bc64__testmultiplegenomes.RAST.CDS.1323 or Aliivibrio_sp._A20_bc64__testmultiplegenomes.RAST.CDS.1817 or Aliivibrio_sp._A20_bc64__testmultiplegenomes.RAST.CDS.2078 or (Aliivibrio_sp._A20_bc64__testmultiplegenomes.RAST.CDS.1144 or Aliivibrio_sp._A20_bc64__testmultiplegenomes.RAST.CDS.1478) or Aliivibrio_sp._A20_bc64__testmultiplegenomes.RAST.CDS.1817 or Aliivibrio_sp._A20_bc64__testmultiplegenomes.RAST.CDS.112

112. RXN0 6976c, EC 3.4.13.18
   H2O + alagln <=> L-Glutamine + L-Alanine  (cytosol)
   Genes: Aliivibrio_sp._A20_bc64__testmultiplegenomes.RAST.CDS.1323 or Aliivibrio_sp._A20_bc64__testmultiplegenomes.RAST.CDS.1817 or Aliivibrio_sp._A20_bc64__testmultiplegenomes.RAST.CDS.2078 or (Aliivibrio_sp._A20_bc64__testmultiplegenomes.RAST.CDS.1478 or Aliivibrio_sp._A20_bc64__testmultiplegenomes.RAST.CDS.1144) or Aliivibrio_sp._A20_bc64__testmultiplegenomes.RAST.CDS.1817 or Aliivibrio_sp._A20_bc64__testmultiplegenomes.RAST.CDS.112

113. RXN0 6977c, EC 3.4.13.18
   H2O + L-alanylglycine <=> L-Alanine + Glycine  (cytosol)
   Genes: Aliivibrio_sp._A20_bc64__testmultiplegenomes.RAST.CDS.1323 or Aliivibrio_sp._A20_bc64__testmultiplegenomes.RAST.CDS.1817 or Aliivibrio_sp._A20_bc64__testmultiplegenomes.RAST.CDS.2078 or (Aliivibrio_sp._A20_bc64__testmultiplegenomes.RAST.CDS.1144 or Aliivibrio_sp._A20_bc64__testmultiplegenomes.RAST.CDS.1478) or Aliivibrio_sp._A20_bc64__testmultiplegenomes.RAST.CDS.1817 or Aliivibrio_sp._A20_bc64__testmultiplegenomes.RAST.CDS.112

114. RXN0 6978c, EC 3.4.13.18
   H2O + L alaninylhistidine <=> L-Alanine + L-Histidine  (cytosol)
   Genes: Aliivibrio_sp._A20_bc64__testmultiplegenomes.RAST.CDS.1323 or Aliivibrio_sp._A20_bc64__testmultiplegenomes.RAST.CDS.1817 or Aliivibrio_sp._A20_bc64__testmultiplegenomes.RAST.CDS.2078 or (Aliivibrio_sp._A20_bc64__testmultiplegenomes.RAST.CDS.1144 or Aliivibrio_sp._A20_bc64__testmultiplegenomes.RAST.CDS.1478) or Aliivibrio_sp._A20_bc64__testmultiplegenomes.RAST.CDS.1817 or Aliivibrio_sp._A20_bc64__testmultiplegenomes.RAST.CDS.112

115. methionyl aminopeptidase
   H2O + L alaninylthreonine <=> L-Alanine + L-Threonine  (cytosol)
   Genes: Aliivibrio_sp._A20_bc64__testmultiplegenomes.RAST.CDS.1323 or Aliivibrio_sp._A20_bc64__testmultiplegenomes.RAST.CDS.1817 or Aliivibrio_sp._A20_bc64__testmultiplegenomes.RAST.CDS.2078 or (Aliivibrio_sp._A20_bc64__testmultiplegenomes.RAST.CDS.1144 or Aliivibrio_sp._A20_bc64__testmultiplegenomes.RAST.CDS.1478) or Aliivibrio_sp._A20_bc64__testmultiplegenomes.RAST.CDS.1817 or Aliivibrio_sp._A20_bc64__testmultiplegenomes.RAST.CDS.112

116. RXN0 6974c, EC 3.4.13.18
   H2O + L Glycinylmethionine <=> L-Methionine + Glycine  (cytosol)
   Genes: Aliivibrio_sp._A20_bc64__testmultiplegenomes.RAST.CDS.1323 or Aliivibrio_sp._A20_bc64__testmultiplegenomes.RAST.CDS.1817 or Aliivibrio_sp._A20_bc64__testmultiplegenomes.RAST.CDS.2078 or (Aliivibrio_sp._A20_bc64__testmultiplegenomes.RAST.CDS.1478 or Aliivibrio_sp._A20_bc64__testmultiplegenomes.RAST.CDS.1144) or Aliivibrio_sp._A20_bc64__testmultiplegenomes.RAST.CDS.1817 or Aliivibrio_sp._A20_bc64__testmultiplegenomes.RAST.CDS.112

117. RXN0 6987c, EC 3.4.13.18
   H2O + glyasp <=> L-Aspartate + Glycine  (cytosol)
   Genes: Aliivibrio_sp._A20_bc64__testmultiplegenomes.RAST.CDS.1323 or Aliivibrio_sp._A20_bc64__testmultiplegenomes.RAST.CDS.1817 or Aliivibrio_sp._A20_bc64__testmultiplegenomes.RAST.CDS.2078 or (Aliivibrio_sp._A20_bc64__testmultiplegenomes.RAST.CDS.1144 or Aliivibrio_sp._A20_bc64__testmultiplegenomes.RAST.CDS.1478) or Aliivibrio_sp._A20_bc64__testmultiplegenomes.RAST.CDS.1817 or Aliivibrio_sp._A20_bc64__testmultiplegenomes.RAST.CDS.112

118. methionyl aminopeptidase
   H2O + glyasn <=> Glycine + L-Asparagine  (cytosol)
   Genes: Aliivibrio_sp._A20_bc64__testmultiplegenomes.RAST.CDS.1323 or Aliivibrio_sp._A20_bc64__testmultiplegenomes.RAST.CDS.1817 or Aliivibrio_sp._A20_bc64__testmultiplegenomes.RAST.CDS.2078 or (Aliivibrio_sp._A20_bc64__testmultiplegenomes.RAST.CDS.1478 or Aliivibrio_sp._A20_bc64__testmultiplegenomes.RAST.CDS.1144) or Aliivibrio_sp._A20_bc64__testmultiplegenomes.RAST.CDS.1817 or Aliivibrio_sp._A20_bc64__testmultiplegenomes.RAST.CDS.112

119. RXN0 6983c, EC 3.4.13.18
   H2O + L glycinylglutamine <=> L-Glutamine + Glycine  (cytosol)
   Genes: Aliivibrio_sp._A20_bc64__testmultiplegenomes.RAST.CDS.1323 or Aliivibrio_sp._A20_bc64__testmultiplegenomes.RAST.CDS.1817 or Aliivibrio_sp._A20_bc64__testmultiplegenomes.RAST.CDS.2078 or (Aliivibrio_sp._A20_bc64__testmultiplegenomes.RAST.CDS.1478 or Aliivibrio_sp._A20_bc64__testmultiplegenomes.RAST.CDS.1144) or Aliivibrio_sp._A20_bc64__testmultiplegenomes.RAST.CDS.1817 or Aliivibrio_sp._A20_bc64__testmultiplegenomes.RAST.CDS.112

120. Gly Leu aminopeptidase, EC 3.4.11.2
   H2O + Glycylleucine <=> Glycine + L-Leucine  (cytosol)
   Genes: Aliivibrio_sp._A20_bc64__testmultiplegenomes.RAST.CDS.1323 or Aliivibrio_sp._A20_bc64__testmultiplegenomes.RAST.CDS.1817 or Aliivibrio_sp._A20_bc64__testmultiplegenomes.RAST.CDS.2078 or (Aliivibrio_sp._A20_bc64__testmultiplegenomes.RAST.CDS.1478 or Aliivibrio_sp._A20_bc64__testmultiplegenomes.RAST.CDS.1144) or Aliivibrio_sp._A20_bc64__testmultiplegenomes.RAST.CDS.1817 or Aliivibrio_sp._A20_bc64__testmultiplegenomes.RAST.CDS.112

121. Gly Phe aminopeptidase, EC 3.4.11.2
   H2O + Glycylphenylalanine <=> Glycine + L-Phenylalanine  (cytosol)
   Genes: Aliivibrio_sp._A20_bc64__testmultiplegenomes.RAST.CDS.1323 or Aliivibrio_sp._A20_bc64__testmultiplegenomes.RAST.CDS.1817 or Aliivibrio_sp._A20_bc64__testmultiplegenomes.RAST.CDS.2078 or (Aliivibrio_sp._A20_bc64__testmultiplegenomes.RAST.CDS.1478 or Aliivibrio_sp._A20_bc64__testmultiplegenomes.RAST.CDS.1144) or Aliivibrio_sp._A20_bc64__testmultiplegenomes.RAST.CDS.1817 or Aliivibrio_sp._A20_bc64__testmultiplegenomes.RAST.CDS.112

122. Gly Try aminopeptidase, EC 3.4.11.2
   H2O + glytyr <=> Glycine + L-Tyrosine  (cytosol)
   Genes: Aliivibrio_sp._A20_bc64__testmultiplegenomes.RAST.CDS.1323 or Aliivibrio_sp._A20_bc64__testmultiplegenomes.RAST.CDS.1817 or Aliivibrio_sp._A20_bc64__testmultiplegenomes.RAST.CDS.2078 or (Aliivibrio_sp._A20_bc64__testmultiplegenomes.RAST.CDS.1144 or Aliivibrio_sp._A20_bc64__testmultiplegenomes.RAST.CDS.1478) or Aliivibrio_sp._A20_bc64__testmultiplegenomes.RAST.CDS.1817 or Aliivibrio_sp._A20_bc64__testmultiplegenomes.RAST.CDS.112

123. L methionine thioredoxin disulfide S oxidoreductase L methionine R S oxide forming, EC 1.8.4.14
   H2O + L-Methionine + Oxidized thioredoxin <=> Reduced thioredoxin + L-methionine-R-sulfoxide  (cytosol)
   Genes: Aliivibrio_sp._A20_bc64__testmultiplegenomes.RAST.CDS.2082

124. AMP sulfite thioredoxin disulfide oxidoreductaseadenosine 5 phosphosulfate forming, EC 1.8.4.10
   Adenosine 5'-phosphosulfate + Reduced thioredoxin => H+ + AMP + Sulfite + Oxidized thioredoxin  (cytosol)
   Genes: Aliivibrio_sp._A20_bc64__testmultiplegenomes.RAST.CDS.408

125. peptide methionine thioredoxin disulfide S oxidoreductase, EC 1.8.4.12
   H2O + Oxidized thioredoxin + peptmet_L <=> Reduced thioredoxin + peptmetox_L  (cytosol)
   Genes: Aliivibrio_sp._A20_bc64__testmultiplegenomes.RAST.CDS.2773 or Aliivibrio_sp._A20_bc64__testmultiplegenomes.RAST.CDS.2500

126. O3 acetyl L serine thiosulfate 2 amino 2 carboxyethyltransferase reducing L cysteine forming, EC 2.5.1.47, 2.5.1.49
   O-Acetyl-L-serine + Thiosulfate + Reduced thioredoxin => H+ + Acetate + Sulfite + L-Cysteine + Oxidized thioredoxin  (cytosol)
   Genes: Aliivibrio_sp._A20_bc64__testmultiplegenomes.RAST.CDS.1393

127. L methionine S oxide reductase, EC 1.8.4.5
   Reduced thioredoxin + L-Methionine Sulfoxide <=> H2O + L-Methionine + Oxidized thioredoxin  (cytosol)
   Genes: Aliivibrio_sp._A20_bc64__testmultiplegenomes.RAST.CDS.2971

128. hydrogen peroxide reductase thioredoxin, EC 1.11.1.-
   Hydrogen peroxide + Reduced thioredoxin => 2 H2O + Oxidized thioredoxin  (cytosol)
   Genes: Aliivibrio_sp._A20_bc64__testmultiplegenomes.RAST.CDS.1367

129. protoporphyrinogen oxidase anaerobic, EC 1.3.3.4
   3 Fumarate + Protoporphyrinogen IX <=> Protoporphyrin + 3 Succinate  (cytosol)
   Genes: Aliivibrio_sp._A20_bc64__testmultiplegenomes.RAST.CDS.693

130. Glycerophosphodiester phosphodiesterase Glycerophosphoserine, EC 3.1.4.46
   H2O + Glycerophosphoserine <=> H+ + L-Serine + Glycerol 3-phosphate  (cytosol)
   Genes: Aliivibrio_sp._A20_bc64__testmultiplegenomes.RAST.CDS.3016

131. Lysophospholipase L1 2 acylglycerophosphotidate n C14 0 periplasm, EC 3.1.1.5
   H2O + 1-tetradecanoyl-sn-glycerol 3-phosphate <=> H+ + Glycerol 3-phosphate + Tetradecanoate (n-C14:0)  (cytosol)
   Genes: (Aliivibrio_sp._A20_bc64__testmultiplegenomes.RAST.CDS.2778 or Aliivibrio_sp._A20_bc64__testmultiplegenomes.RAST.CDS.2737) or (Aliivibrio_sp._A20_bc64__testmultiplegenomes.RAST.CDS.813 or Aliivibrio_sp._A20_bc64__testmultiplegenomes.RAST.CDS.2336)

132. Lysophospholipase L2 2 acylglycerophosphotidate n C14 0, EC 3.1.1.5
   H2O + 2-tetradecanoyl-sn-glycerol 3-phosphate <=> 2 H+ + Glycerol 3-phosphate + Tetradecanoate (n-C14:0)  (cytosol)
   Genes: (Aliivibrio_sp._A20_bc64__testmultiplegenomes.RAST.CDS.2778 or Aliivibrio_sp._A20_bc64__testmultiplegenomes.RAST.CDS.2737) or (Aliivibrio_sp._A20_bc64__testmultiplegenomes.RAST.CDS.2336 or Aliivibrio_sp._A20_bc64__testmultiplegenomes.RAST.CDS.813)

133. Lysophospholipase L2 2 acylglycerophosphotidate n C16 0, EC 3.1.1.5
   H2O + 2-hexadecanoyl-sn-glycerol 3-phosphate <=> 2 H+ + Glycerol 3-phosphate + Hexadecanoate (n-C16:0)  (cytosol)
   Genes: (Aliivibrio_sp._A20_bc64__testmultiplegenomes.RAST.CDS.2737 or Aliivibrio_sp._A20_bc64__testmultiplegenomes.RAST.CDS.2778) or (Aliivibrio_sp._A20_bc64__testmultiplegenomes.RAST.CDS.813 or Aliivibrio_sp._A20_bc64__testmultiplegenomes.RAST.CDS.2336)

134. Lysophospholipase L2 2 acylglycerophosphotidate n C16 1, EC 3.1.1.5
   H2O + 2-hexadec-9-enoyl-sn-glycerol 3-phosphate <=> 2 H+ + Glycerol 3-phosphate + Hexadecenoate (n-C16:1)  (cytosol)
   Genes: (Aliivibrio_sp._A20_bc64__testmultiplegenomes.RAST.CDS.2778 or Aliivibrio_sp._A20_bc64__testmultiplegenomes.RAST.CDS.2737) or (Aliivibrio_sp._A20_bc64__testmultiplegenomes.RAST.CDS.2336 or Aliivibrio_sp._A20_bc64__testmultiplegenomes.RAST.CDS.813)

135. Lysophospholipase L2 2 acylglycerophosphotidate n C18 0, EC 3.1.1.5
   H2O + 2-octadecanoyl-sn-glycerol 3-phosphate <=> 2 H+ + Glycerol 3-phosphate + Octadecanoate (n-C18:0)  (cytosol)
   Genes: (Aliivibrio_sp._A20_bc64__testmultiplegenomes.RAST.CDS.2737 or Aliivibrio_sp._A20_bc64__testmultiplegenomes.RAST.CDS.2778) or (Aliivibrio_sp._A20_bc64__testmultiplegenomes.RAST.CDS.2336 or Aliivibrio_sp._A20_bc64__testmultiplegenomes.RAST.CDS.813)

136. Lysophospholipase L2 2 acylglycerophosphotidate n C18 1, EC 3.1.1.5
   H2O + 2-octadec-11-enoyl-sn-glycerol 3-phosphate <=> 2 H+ + Glycerol 3-phosphate + Octadecenoate (n-C18:1)  (cytosol)
   Genes: (Aliivibrio_sp._A20_bc64__testmultiplegenomes.RAST.CDS.2737 or Aliivibrio_sp._A20_bc64__testmultiplegenomes.RAST.CDS.2778) or (Aliivibrio_sp._A20_bc64__testmultiplegenomes.RAST.CDS.2336 or Aliivibrio_sp._A20_bc64__testmultiplegenomes.RAST.CDS.813)

137. Phosphatidylglycerol synthase n C12 0, EC 2.7.8.5
   Glycerol 3-phosphate + CDP-1,2-didodecanoylglycerol <=> CMP + Phosphatidylglycerophosphate (didodecanoyl, n-C12:0)  (cytosol)
   Genes: Aliivibrio_sp._A20_bc64__testmultiplegenomes.RAST.CDS.1679

138. phosphatidylglycerol phosphate phosphatase periplasm n C14 0, EC 3.1.3.27
   H2O + Phosphatidylglycerophosphate (didodecanoyl, n-C12:0) => H+ + Phosphate + Phosphatidylglycerol (didodecanoyl, n-C12:0)  (cytosol)
   Genes: Aliivibrio_sp._A20_bc64__testmultiplegenomes.RAST.CDS.10 or Aliivibrio_sp._A20_bc64__testmultiplegenomes.RAST.CDS.1767

139. Phosphatidylglycerol synthase n C14 0, EC 2.7.8.5
   Glycerol 3-phosphate + CDP-1,2-ditetradecanoylglycerol <=> CMP + Phosphatidylglycerophosphate (ditetradecanoyl, n-C14:0)  (cytosol)
   Genes: Aliivibrio_sp._A20_bc64__testmultiplegenomes.RAST.CDS.1679

140. phosphatidylglycerol phosphate phosphatase periplasm n C14 0, EC 3.1.3.27
   H2O + Phosphatidylglycerophosphate (ditetradecanoyl, n-C14:0) => H+ + Phosphate + Phosphatidylglycerol (ditetradecanoyl, n-C14:0)  (cytosol)
   Genes: Aliivibrio_sp._A20_bc64__testmultiplegenomes.RAST.CDS.10 or Aliivibrio_sp._A20_bc64__testmultiplegenomes.RAST.CDS.1767

141. Phosphatidylglycerol synthase n C14 1, EC 2.7.8.5
   Glycerol 3-phosphate + CDP-1,2-ditetradec-7-enoylglycerol <=> CMP + Phosphatidylglycerophosphate (ditetradec-7-enoyl, n-C14:1)  (cytosol)
   Genes: Aliivibrio_sp._A20_bc64__testmultiplegenomes.RAST.CDS.1679

142. phosphatidylglycerol phosphate phosphatase periplasm n C14 1, EC 3.1.3.27
   H2O + Phosphatidylglycerophosphate (ditetradec-7-enoyl, n-C14:1) => H+ + Phosphate + Phosphatidylglycerol (ditetradec-7-enoyl, n-C14:1)  (cytosol)
   Genes: Aliivibrio_sp._A20_bc64__testmultiplegenomes.RAST.CDS.10 or Aliivibrio_sp._A20_bc64__testmultiplegenomes.RAST.CDS.1767

143. Phosphatidylglycerol synthase n C16 0, EC 2.7.8.5
   Glycerol 3-phosphate + CDP-1,2-dihexadecanoylglycerol <=> CMP + Phosphatidylglycerophosphate (dihexadecanoyl, n-C16:0)  (cytosol)
   Genes: Aliivibrio_sp._A20_bc64__testmultiplegenomes.RAST.CDS.1679

144. phosphatidylglycerol phosphate phosphatase periplasm n C16 0, EC 3.1.3.27
   H2O + Phosphatidylglycerophosphate (dihexadecanoyl, n-C16:0) => H+ + Phosphate + Phosphatidylglycerol (dihexadecanoyl, n-C16:0)  (cytosol)
   Genes: Aliivibrio_sp._A20_bc64__testmultiplegenomes.RAST.CDS.10 or Aliivibrio_sp._A20_bc64__testmultiplegenomes.RAST.CDS.1767

145. apolipoprotein N acyltransferase phosphatidylglycerol periplasm
   Phosphatidylglycerol (dihexadecanoyl, n-C16:0) + alipp <=> H+ + 2-Acyl-sn-glycero-3-phosphoglycerol (n-C16:0) + lipp  (cytosol)
   Genes: Aliivibrio_sp._A20_bc64__testmultiplegenomes.RAST.CDS.2665

146. 2 acyl glycerophospho glycerol acyltransferase n C16 0, EC 2.3.1.40
   ATP + Hexadecanoate (n-C16:0) + 2-Acyl-sn-glycero-3-phosphoglycerol (n-C16:0) => H+ + Diphosphate + AMP + Phosphatidylglycerol (dihexadecanoyl, n-C16:0)  (cytosol)
   Genes: Aliivibrio_sp._A20_bc64__testmultiplegenomes.RAST.CDS.1634

147. Lysophospholipase L2 2 acylglycerophosphoglycerol n C16 0, EC 3.1.1.5
   H2O + 2-Acyl-sn-glycero-3-phosphoglycerol (n-C16:0) <=> H+ + Hexadecanoate (n-C16:0) + Glycerophosphoglycerol  (cytosol)
   Genes: (Aliivibrio_sp._A20_bc64__testmultiplegenomes.RAST.CDS.2737 or Aliivibrio_sp._A20_bc64__testmultiplegenomes.RAST.CDS.2778) or (Aliivibrio_sp._A20_bc64__testmultiplegenomes.RAST.CDS.2336 or Aliivibrio_sp._A20_bc64__testmultiplegenomes.RAST.CDS.813)

148. Lysophospholipase L1 2 acylglycerophosphoglycerol n C14 0 periplasm, EC 3.1.1.5
   H2O + 1-Acyl-sn-glycero-3-phosphoglycerol (n-C14:0) <=> H+ + Tetradecanoate (n-C14:0) + Glycerophosphoglycerol  (cytosol)
   Genes: (Aliivibrio_sp._A20_bc64__testmultiplegenomes.RAST.CDS.2778 or Aliivibrio_sp._A20_bc64__testmultiplegenomes.RAST.CDS.2737) or (Aliivibrio_sp._A20_bc64__testmultiplegenomes.RAST.CDS.2336 or Aliivibrio_sp._A20_bc64__testmultiplegenomes.RAST.CDS.813)

149. Lysophospholipase L1 2 acylglycerophosphoglycerol n C14 1 periplasm, EC 3.1.1.5
   H2O + 1-Acyl-sn-glycero-3-phosphoglycerol (n-C14:1) <=> H+ + Tetradecenoate (n-C14:1) + Glycerophosphoglycerol  (cytosol)
   Genes: (Aliivibrio_sp._A20_bc64__testmultiplegenomes.RAST.CDS.2737 or Aliivibrio_sp._A20_bc64__testmultiplegenomes.RAST.CDS.2778) or (Aliivibrio_sp._A20_bc64__testmultiplegenomes.RAST.CDS.813 or Aliivibrio_sp._A20_bc64__testmultiplegenomes.RAST.CDS.2336)

150. Lysophospholipase L1 2 acylglycerophosphoglycerol n C16 0 periplasm, EC 3.1.1.5
   H2O + 1-Acyl-sn-glycero-3-phosphoglycerol (n-C16:0) <=> H+ + Hexadecanoate (n-C16:0) + Glycerophosphoglycerol  (cytosol)
   Genes: (Aliivibrio_sp._A20_bc64__testmultiplegenomes.RAST.CDS.2778 or Aliivibrio_sp._A20_bc64__testmultiplegenomes.RAST.CDS.2737) or (Aliivibrio_sp._A20_bc64__testmultiplegenomes.RAST.CDS.2336 or Aliivibrio_sp._A20_bc64__testmultiplegenomes.RAST.CDS.813)

151. Lysophospholipase L1 2 acylglycerophosphoglycerol n C16 1 periplasm, EC 3.1.1.5
   H2O + 1-Acyl-sn-glycero-3-phosphoglycerol (n-C16:1) <=> H+ + Hexadecenoate (n-C16:1) + Glycerophosphoglycerol  (cytosol)
   Genes: (Aliivibrio_sp._A20_bc64__testmultiplegenomes.RAST.CDS.2737 or Aliivibrio_sp._A20_bc64__testmultiplegenomes.RAST.CDS.2778) or (Aliivibrio_sp._A20_bc64__testmultiplegenomes.RAST.CDS.813 or Aliivibrio_sp._A20_bc64__testmultiplegenomes.RAST.CDS.2336)

152. Lysophospholipase L1 2 acylglycerophosphoglycerol n C18 0 periplasm, EC 3.1.1.5
   H2O + 1-Acyl-sn-glycero-3-phosphoglycerol (n-C18:0) <=> H+ + Octadecanoate (n-C18:0) + Glycerophosphoglycerol  (cytosol)
   Genes: (Aliivibrio_sp._A20_bc64__testmultiplegenomes.RAST.CDS.2778 or Aliivibrio_sp._A20_bc64__testmultiplegenomes.RAST.CDS.2737) or (Aliivibrio_sp._A20_bc64__testmultiplegenomes.RAST.CDS.2336 or Aliivibrio_sp._A20_bc64__testmultiplegenomes.RAST.CDS.813)

153. Lysophospholipase L1 2 acylglycerophosphoglycerol n C18 1 periplasm, EC 3.1.1.5
   H2O + 1-Acyl-sn-glycero-3-phosphoglycerol (n-C18:1) <=> H+ + Octadecenoate (n-C18:1) + Glycerophosphoglycerol  (cytosol)
   Genes: (Aliivibrio_sp._A20_bc64__testmultiplegenomes.RAST.CDS.2737 or Aliivibrio_sp._A20_bc64__testmultiplegenomes.RAST.CDS.2778) or (Aliivibrio_sp._A20_bc64__testmultiplegenomes.RAST.CDS.813 or Aliivibrio_sp._A20_bc64__testmultiplegenomes.RAST.CDS.2336)

154. Lysophospholipase L2 2 acylglycerophosphoglycerol n C14 0, EC 3.1.1.5
   H2O + 2-Acyl-sn-glycero-3-phosphoglycerol (n-C14:0) <=> H+ + Tetradecanoate (n-C14:0) + Glycerophosphoglycerol  (cytosol)
   Genes: (Aliivibrio_sp._A20_bc64__testmultiplegenomes.RAST.CDS.2737 or Aliivibrio_sp._A20_bc64__testmultiplegenomes.RAST.CDS.2778) or (Aliivibrio_sp._A20_bc64__testmultiplegenomes.RAST.CDS.2336 or Aliivibrio_sp._A20_bc64__testmultiplegenomes.RAST.CDS.813)

155. Lysophospholipase L2 2 acylglycerophosphoglycerol n C16 1, EC 3.1.1.5
   H2O + 2-Acyl-sn-glycero-3-phosphoglycerol (n-C16:1) <=> H+ + Hexadecenoate (n-C16:1) + Glycerophosphoglycerol  (cytosol)
   Genes: (Aliivibrio_sp._A20_bc64__testmultiplegenomes.RAST.CDS.2737 or Aliivibrio_sp._A20_bc64__testmultiplegenomes.RAST.CDS.2778) or (Aliivibrio_sp._A20_bc64__testmultiplegenomes.RAST.CDS.2336 or Aliivibrio_sp._A20_bc64__testmultiplegenomes.RAST.CDS.813)

156. Lysophospholipase L2 2 acylglycerophosphoglycerol n C18 0, EC 3.1.1.5
   H2O + 2-Acyl-sn-glycero-3-phosphoglycerol (n-C18:0) <=> H+ + Octadecanoate (n-C18:0) + Glycerophosphoglycerol  (cytosol)
   Genes: (Aliivibrio_sp._A20_bc64__testmultiplegenomes.RAST.CDS.2737 or Aliivibrio_sp._A20_bc64__testmultiplegenomes.RAST.CDS.2778) or (Aliivibrio_sp._A20_bc64__testmultiplegenomes.RAST.CDS.2336 or Aliivibrio_sp._A20_bc64__testmultiplegenomes.RAST.CDS.813)

157. Lysophospholipase L2 2 acylglycerophosphoglycerol n C18 1, EC 3.1.1.5
   H2O + 2-Acyl-sn-glycero-3-phosphoglycerol (n-C18:1) <=> H+ + Octadecenoate (n-C18:1) + Glycerophosphoglycerol  (cytosol)
   Genes: (Aliivibrio_sp._A20_bc64__testmultiplegenomes.RAST.CDS.2737 or Aliivibrio_sp._A20_bc64__testmultiplegenomes.RAST.CDS.2778) or (Aliivibrio_sp._A20_bc64__testmultiplegenomes.RAST.CDS.2336 or Aliivibrio_sp._A20_bc64__testmultiplegenomes.RAST.CDS.813)

158. 2 acyl glycerophospho ethanolamine acyltransferase n C18 1, EC 2.3.1.40
   ATP + Octadecenoate (n-C18:1) + 2-Acyl-sn-glycero-3-phosphoethanolamine (n-C18:1) => H+ + Diphosphate + AMP + Phosphatidylethanolamine (dioctadec-11-enoyl, n-C18:1)  (cytosol)
   Genes: Aliivibrio_sp._A20_bc64__testmultiplegenomes.RAST.CDS.1634

159. 2 acyl glycerophospho glycerol acyltransferase n C18 1, EC 2.3.1.40
   ATP + Octadecenoate (n-C18:1) + 2-Acyl-sn-glycero-3-phosphoglycerol (n-C18:1) => H+ + Diphosphate + AMP + Phosphatidylglycerol (dioctadec-11-enoyl, n-C18:1)  (cytosol)
   Genes: Aliivibrio_sp._A20_bc64__testmultiplegenomes.RAST.CDS.1634

160. Lysophospholipase L2 2 acylglycerophosphoethanolamine n C18 1, EC 3.1.1.5
   H2O + 2-Acyl-sn-glycero-3-phosphoethanolamine (n-C18:1) <=> H+ + Sn-Glycero-3-phosphoethanolamine + Octadecenoate (n-C18:1)  (cytosol)
   Genes: (Aliivibrio_sp._A20_bc64__testmultiplegenomes.RAST.CDS.2778 or Aliivibrio_sp._A20_bc64__testmultiplegenomes.RAST.CDS.2737) or (Aliivibrio_sp._A20_bc64__testmultiplegenomes.RAST.CDS.813 or Aliivibrio_sp._A20_bc64__testmultiplegenomes.RAST.CDS.2336)

161. Lysophospholipase L1 2 acylglycerophosphoethanolamine n C14 0 periplasm, EC 3.1.1.5
   H2O + 1-Acyl-sn-glycero-3-phosphoethanolamine (n-C14:0) <=> H+ + Sn-Glycero-3-phosphoethanolamine + Tetradecanoate (n-C14:0)  (cytosol)
   Genes: (Aliivibrio_sp._A20_bc64__testmultiplegenomes.RAST.CDS.2737 or Aliivibrio_sp._A20_bc64__testmultiplegenomes.RAST.CDS.2778) or (Aliivibrio_sp._A20_bc64__testmultiplegenomes.RAST.CDS.813 or Aliivibrio_sp._A20_bc64__testmultiplegenomes.RAST.CDS.2336)

162. Lysophospholipase L1 2 acylglycerophosphoethanolamine n C14 1 periplasm, EC 3.1.1.5
   H2O + 1-Acyl-sn-glycero-3-phosphoethanolamine (n-C14:1) <=> H+ + Sn-Glycero-3-phosphoethanolamine + Tetradecenoate (n-C14:1)  (cytosol)
   Genes: (Aliivibrio_sp._A20_bc64__testmultiplegenomes.RAST.CDS.2778 or Aliivibrio_sp._A20_bc64__testmultiplegenomes.RAST.CDS.2737) or (Aliivibrio_sp._A20_bc64__testmultiplegenomes.RAST.CDS.2336 or Aliivibrio_sp._A20_bc64__testmultiplegenomes.RAST.CDS.813)

163. Lysophospholipase L1 2 acylglycerophosphoethanolamine n C16 0 periplasm, EC 3.1.1.5
   H2O + 1-Acyl-sn-glycero-3-phosphoethanolamine (n-C16:0) <=> H+ + Hexadecanoate (n-C16:0) + Sn-Glycero-3-phosphoethanolamine  (cytosol)
   Genes: (Aliivibrio_sp._A20_bc64__testmultiplegenomes.RAST.CDS.2737 or Aliivibrio_sp._A20_bc64__testmultiplegenomes.RAST.CDS.2778) or (Aliivibrio_sp._A20_bc64__testmultiplegenomes.RAST.CDS.813 or Aliivibrio_sp._A20_bc64__testmultiplegenomes.RAST.CDS.2336)

164. Lysophospholipase L1 2 acylglycerophosphoethanolamine n C16 1 periplasm, EC 3.1.1.5
   H2O + 1-Acyl-sn-glycero-3-phosphoethanolamine (n-C16:1) <=> H+ + Sn-Glycero-3-phosphoethanolamine + Hexadecenoate (n-C16:1)  (cytosol)
   Genes: (Aliivibrio_sp._A20_bc64__testmultiplegenomes.RAST.CDS.2778 or Aliivibrio_sp._A20_bc64__testmultiplegenomes.RAST.CDS.2737) or (Aliivibrio_sp._A20_bc64__testmultiplegenomes.RAST.CDS.813 or Aliivibrio_sp._A20_bc64__testmultiplegenomes.RAST.CDS.2336)

165. Lysophospholipase L2 2 acylglycerophosphoethanolamine n C14 0, EC 3.1.1.5
   H2O + 2-Acyl-sn-glycero-3-phosphoethanolamine (n-C14:0) <=> H+ + Sn-Glycero-3-phosphoethanolamine + Tetradecanoate (n-C14:0)  (cytosol)
   Genes: (Aliivibrio_sp._A20_bc64__testmultiplegenomes.RAST.CDS.2778 or Aliivibrio_sp._A20_bc64__testmultiplegenomes.RAST.CDS.2737) or (Aliivibrio_sp._A20_bc64__testmultiplegenomes.RAST.CDS.813 or Aliivibrio_sp._A20_bc64__testmultiplegenomes.RAST.CDS.2336)

166. Lysophospholipase L2 2 acylglycerophosphoethanolamine n C16 0, EC 3.1.1.5
   H2O + 2-Acyl-sn-glycero-3-phosphoethanolamine (n-C16:0) <=> H+ + Hexadecanoate (n-C16:0) + Sn-Glycero-3-phosphoethanolamine  (cytosol)
   Genes: (Aliivibrio_sp._A20_bc64__testmultiplegenomes.RAST.CDS.2778 or Aliivibrio_sp._A20_bc64__testmultiplegenomes.RAST.CDS.2737) or (Aliivibrio_sp._A20_bc64__testmultiplegenomes.RAST.CDS.2336 or Aliivibrio_sp._A20_bc64__testmultiplegenomes.RAST.CDS.813)

167. Lysophospholipase L2 2 acylglycerophosphoethanolamine n C16 1, EC 3.1.1.5
   H2O + 2-Acyl-sn-glycero-3-phosphoethanolamine (n-C16:1) <=> H+ + Sn-Glycero-3-phosphoethanolamine + Hexadecenoate (n-C16:1)  (cytosol)
   Genes: (Aliivibrio_sp._A20_bc64__testmultiplegenomes.RAST.CDS.2778 or Aliivibrio_sp._A20_bc64__testmultiplegenomes.RAST.CDS.2737) or (Aliivibrio_sp._A20_bc64__testmultiplegenomes.RAST.CDS.813 or Aliivibrio_sp._A20_bc64__testmultiplegenomes.RAST.CDS.2336)

168. Lysophospholipase L2 2 acylglycerophosphoethanolamine n C18 0, EC 3.1.1.5
   H2O + 2-Acyl-sn-glycero-3-phosphoethanolamine (n-C18:0) <=> H+ + Sn-Glycero-3-phosphoethanolamine + Octadecanoate (n-C18:0)  (cytosol)
   Genes: (Aliivibrio_sp._A20_bc64__testmultiplegenomes.RAST.CDS.2778 or Aliivibrio_sp._A20_bc64__testmultiplegenomes.RAST.CDS.2737) or (Aliivibrio_sp._A20_bc64__testmultiplegenomes.RAST.CDS.813 or Aliivibrio_sp._A20_bc64__testmultiplegenomes.RAST.CDS.2336)

169. 2 acyl glycerophospho ethanolamine acyltransferase n C18 0, EC 2.3.1.40
   ATP + Octadecanoate (n-C18:0) + 2-Acyl-sn-glycero-3-phosphoethanolamine (n-C18:0) => H+ + Diphosphate + AMP + Phosphatidylethanolamine (dioctadecanoyl, n-C18:0)  (cytosol)
   Genes: Aliivibrio_sp._A20_bc64__testmultiplegenomes.RAST.CDS.1634

170. 2 acyl glycerophospho glycerol acyltransferase n C18 0, EC 2.3.1.40
   ATP + Octadecanoate (n-C18:0) + 2-Acyl-sn-glycero-3-phosphoglycerol (n-C18:0) => H+ + Diphosphate + AMP + Phosphatidylglycerol (dioctadecanoyl, n-C18:0)  (cytosol)
   Genes: Aliivibrio_sp._A20_bc64__testmultiplegenomes.RAST.CDS.1634

171. stearoyl cardiolipin synthase
   2 Phosphatidylglycerol (dioctadecanoyl, n-C18:0) => Glycerol + Cardiolipin (tetraoctadecanoyl, n-C18:0)  (cytosol)
   Genes: unknown gene

172. Phospholipase A1 phosphatidate n C18 0 periplasm, EC 3.1.1.32
   H2O + 1,2-dioctadecanoyl-sn-glycerol 3-phosphate <=> H+ + Octadecanoate (n-C18:0) + 2-octadecanoyl-sn-glycerol 3-phosphate  (cytosol)
   Genes: Aliivibrio_sp._A20_bc64__testmultiplegenomes.RAST.CDS.1754

173. 2 acyl glycerophospho glycerol acyltransferase n C16 1, EC 2.3.1.40
   ATP + Hexadecenoate (n-C16:1) + 2-Acyl-sn-glycero-3-phosphoglycerol (n-C16:1) => H+ + Diphosphate + AMP + Phosphatidylglycerol (dihexadec-9-enoyl, n-C16:1)  (cytosol)
   Genes: Aliivibrio_sp._A20_bc64__testmultiplegenomes.RAST.CDS.1634

174. fatty acid CoA ligase hexadecenoate peroxisomal
   ATP + Coenzyme A + Hexadecenoate (n-C16:1) => Diphosphate + AMP + Hexadecenoyl-CoA (n-C16:1CoA)  (cytosol)
   Genes: Aliivibrio_sp._A20_bc64__testmultiplegenomes.RAST.CDS.1035 or Aliivibrio_sp._A20_bc64__testmultiplegenomes.RAST.CDS.199 or Aliivibrio_sp._A20_bc64__testmultiplegenomes.RAST.CDS.1593 or Aliivibrio_sp._A20_bc64__testmultiplegenomes.RAST.CDS.1043

175. 2 acyl glycerophospho ethanolamine acyltransferase n C16 0, EC 2.3.1.40
   ATP + Hexadecanoate (n-C16:0) + 2-Acyl-sn-glycero-3-phosphoethanolamine (n-C16:0) => H+ + Diphosphate + AMP + Phosphatidylethanolamine (dihexadecanoyl, n-C16:0)  (cytosol)
   Genes: Aliivibrio_sp._A20_bc64__testmultiplegenomes.RAST.CDS.1634

176. apolipoprotein N acyltransferase phosphatidylethanolamine periplasm
   Phosphatidylethanolamine (dihexadecanoyl, n-C16:0) + alipp <=> H+ + 2-Acyl-sn-glycero-3-phosphoethanolamine (n-C16:0) + lipp  (cytosol)
   Genes: Aliivibrio_sp._A20_bc64__testmultiplegenomes.RAST.CDS.2665

177. 2 acyl glycerophospho ethanolamine acyltransferase n C14 1, EC 2.3.1.40
   ATP + Tetradecenoate (n-C14:1) + 2-Acyl-sn-glycero-3-phosphoethanolamine (n-C14:1) => H+ + Diphosphate + AMP + Phosphatidylethanolamine (ditetradec-7-enoyl, n-C14:1)  (cytosol)
   Genes: Aliivibrio_sp._A20_bc64__testmultiplegenomes.RAST.CDS.1634

178. fatty acid CoA ligase octadecenoate
   ATP + Coenzyme A + Octadecenoate (n-C18:1) => Diphosphate + AMP + Octadecenoyl-CoA (n-C18:1CoA)  (cytosol)
   Genes: Aliivibrio_sp._A20_bc64__testmultiplegenomes.RAST.CDS.199 or Aliivibrio_sp._A20_bc64__testmultiplegenomes.RAST.CDS.1035 or Aliivibrio_sp._A20_bc64__testmultiplegenomes.RAST.CDS.1593 or Aliivibrio_sp._A20_bc64__testmultiplegenomes.RAST.CDS.1043

179. Phosphatidylglycerol synthase n C16 1, EC 2.7.8.5
   Glycerol 3-phosphate + CDP-1,2-dihexadec-9-enoylglycerol <=> CMP + Phosphatidylglycerophosphate (dihexadec-9-enoyl, n-C16:1)  (cytosol)
   Genes: Aliivibrio_sp._A20_bc64__testmultiplegenomes.RAST.CDS.1679

180. phosphatidylglycerol phosphate phosphatase periplasm n C16 1, EC 3.1.3.27
   H2O + Phosphatidylglycerophosphate (dihexadec-9-enoyl, n-C16:1) => H+ + Phosphate + Phosphatidylglycerol (dihexadec-9-enoyl, n-C16:1)  (cytosol)
   Genes: Aliivibrio_sp._A20_bc64__testmultiplegenomes.RAST.CDS.10 or Aliivibrio_sp._A20_bc64__testmultiplegenomes.RAST.CDS.1767

181. Phosphatidylglycerol synthase n C18 0, EC 2.7.8.5
   Glycerol 3-phosphate + CDP-1,2-dioctadecanoylglycerol <=> CMP + Phosphatidylglycerophosphate (dioctadecanoyl, n-C18:0)  (cytosol)
   Genes: Aliivibrio_sp._A20_bc64__testmultiplegenomes.RAST.CDS.1679

182. phosphatidylglycerol phosphate phosphatase periplasm n C18 0, EC 3.1.3.27
   H2O + Phosphatidylglycerophosphate (dioctadecanoyl, n-C18:0) => H+ + Phosphate + Phosphatidylglycerol (dioctadecanoyl, n-C18:0)  (cytosol)
   Genes: Aliivibrio_sp._A20_bc64__testmultiplegenomes.RAST.CDS.10 or Aliivibrio_sp._A20_bc64__testmultiplegenomes.RAST.CDS.1767

183. glycerol 3 phosphate acyl coa acyltransferase 16 0, EC 2.3.1.15
   H+ + Glycerol 3-phosphate + Palmitoyl-CoA (n-C16:0CoA) => Coenzyme A + 1-hexadecanoyl-sn-glycerol 3-phosphate  (cytosol)
   Genes: Aliivibrio_sp._A20_bc64__testmultiplegenomes.RAST.CDS.853

184. myristoyl glycerol 3 phosphate O acyltransferase, EC 2.3.1.15
   Glycerol 3-phosphate + Tetradecanoyl-CoA (n-C14:0CoA) => Coenzyme A + 1-tetradecanoyl-sn-glycerol 3-phosphate  (cytosol)
   Genes: Aliivibrio_sp._A20_bc64__testmultiplegenomes.RAST.CDS.853

185. isoheptadecanoyl CDPdiacylglycerol sn glycerol 3 phosphate 3 phosphatidyltransferase, EC 2.7.8.5
   Glycerol 3-phosphate + cdpdihpdecg <=> CMP + pgpi17  (cytosol)
   Genes: Aliivibrio_sp._A20_bc64__testmultiplegenomes.RAST.CDS.1679

186. isoheptadecanoyl Phosphatidylglycerophosphate phosphohydrolase, EC 3.1.3.27
   H2O + pgpi17 => H+ + Phosphate + pgi17  (cytosol)
   Genes: Aliivibrio_sp._A20_bc64__testmultiplegenomes.RAST.CDS.10 or Aliivibrio_sp._A20_bc64__testmultiplegenomes.RAST.CDS.1767

187. anteisoheptadecanoyl CDPdiacylglycerol sn glycerol 3 phosphate 3 phosphatidyltransferase, EC 2.7.8.5
   Glycerol 3-phosphate + cdpdaihpdecg <=> CMP + pgpai17  (cytosol)
   Genes: Aliivibrio_sp._A20_bc64__testmultiplegenomes.RAST.CDS.1679

188. anteisoheptadecanoyl Phosphatidylglycerophosphate phosphohydrolase, EC 3.1.3.27
   H2O + pgpai17 => H+ + Phosphate + pgai17  (cytosol)
   Genes: Aliivibrio_sp._A20_bc64__testmultiplegenomes.RAST.CDS.10 or Aliivibrio_sp._A20_bc64__testmultiplegenomes.RAST.CDS.1767

189. isotetradecanoyl CDPdiacylglycerol sn glycerol 3 phosphate 3 phosphatidyltransferase, EC 2.7.8.5
   Glycerol 3-phosphate + cdpditdecg <=> CMP + pgpi14  (cytosol)
   Genes: Aliivibrio_sp._A20_bc64__testmultiplegenomes.RAST.CDS.1679

190. isotetradecanoyl Phosphatidylglycerophosphate phosphohydrolase, EC 3.1.3.27
   H2O + pgpi14 => H+ + Phosphate + pgi14  (cytosol)
   Genes: Aliivibrio_sp._A20_bc64__testmultiplegenomes.RAST.CDS.10 or Aliivibrio_sp._A20_bc64__testmultiplegenomes.RAST.CDS.1767

191. isopentadecanoyl CDPdiacylglycerol sn glycerol 3 phosphate 3 phosphatidyltransferase, EC 2.7.8.5
   Glycerol 3-phosphate + cdpdipdecg <=> CMP + pgpi15  (cytosol)
   Genes: Aliivibrio_sp._A20_bc64__testmultiplegenomes.RAST.CDS.1679

192. isopentadecanoyl Phosphatidylglycerophosphate phosphohydrolase, EC 3.1.3.27
   H2O + pgpi15 => H+ + Phosphate + pgi15  (cytosol)
   Genes: Aliivibrio_sp._A20_bc64__testmultiplegenomes.RAST.CDS.10 or Aliivibrio_sp._A20_bc64__testmultiplegenomes.RAST.CDS.1767

193. anteisopentadecanoyl CDPdiacylglycerol sn glycerol 3 phosphate 3 phosphatidyltransferase, EC 2.7.8.5
   Glycerol 3-phosphate + cdpdaipdecg <=> CMP + pgpai15  (cytosol)
   Genes: Aliivibrio_sp._A20_bc64__testmultiplegenomes.RAST.CDS.1679

194. anteisopentadecanoyl Phosphatidylglycerophosphate phosphohydrolase, EC 3.1.3.27
   H2O + pgpai15 => H+ + Phosphate + pgai15  (cytosol)
   Genes: Aliivibrio_sp._A20_bc64__testmultiplegenomes.RAST.CDS.10 or Aliivibrio_sp._A20_bc64__testmultiplegenomes.RAST.CDS.1767

195. isohexadecanoyl CDPdiacylglycerol sn glycerol 3 phosphate 3 phosphatidyltransferase, EC 2.7.8.5
   Glycerol 3-phosphate + cdpdihdecg <=> CMP + pgpi16  (cytosol)
   Genes: Aliivibrio_sp._A20_bc64__testmultiplegenomes.RAST.CDS.1679

196. isohexadecanoyl Phosphatidylglycerophosphate phosphohydrolase, EC 3.1.3.27
   H2O + pgpi16 => H+ + Phosphate + pgi16  (cytosol)
   Genes: Aliivibrio_sp._A20_bc64__testmultiplegenomes.RAST.CDS.10 or Aliivibrio_sp._A20_bc64__testmultiplegenomes.RAST.CDS.1767

197. Phosphatidylserine syntase n C12 0, EC 2.7.8.8
   L-Serine + CDP-1,2-didodecanoylglycerol => 2 H+ + CMP + Phosphatidylserine (didodecanoyl, n-C12:0)  (cytosol)
   Genes: Aliivibrio_sp._A20_bc64__testmultiplegenomes.RAST.CDS.865

198. Phosphatidylserine decarboxylase n C12 0, EC 4.1.1.65
   2 H+ + Phosphatidylserine (didodecanoyl, n-C12:0) => CO2 + Phosphatidylethanolamine (didodecanoyl, n-C12:0)  (cytosol)
   Genes: Aliivibrio_sp._A20_bc64__testmultiplegenomes.RAST.CDS.965

199. Phosphatidylserine syntase n C14 0, EC 2.7.8.8
   L-Serine + CDP-1,2-ditetradecanoylglycerol => 2 H+ + CMP + Phosphatidylserine (ditetradecanoyl, n-C14:0)  (cytosol)
   Genes: Aliivibrio_sp._A20_bc64__testmultiplegenomes.RAST.CDS.865

200. Phosphatidylserine decarboxylase n C14 0, EC 4.1.1.65
   2 H+ + Phosphatidylserine (ditetradecanoyl, n-C14:0) => CO2 + Phosphatidylethanolamine (ditetradecanoyl, n-C14:0)  (cytosol)
   Genes: Aliivibrio_sp._A20_bc64__testmultiplegenomes.RAST.CDS.965

201. Phosphatidylserine syntase n C14 1, EC 2.7.8.8
   L-Serine + CDP-1,2-ditetradec-7-enoylglycerol => 2 H+ + CMP + Phosphatidylserine (ditetradec-7-enoyl, n-C14:1)  (cytosol)
   Genes: Aliivibrio_sp._A20_bc64__testmultiplegenomes.RAST.CDS.865

202. Phosphatidylserine decarboxylase n C14 1, EC 4.1.1.65
   2 H+ + Phosphatidylserine (ditetradec-7-enoyl, n-C14:1) => CO2 + Phosphatidylethanolamine (ditetradec-7-enoyl, n-C14:1)  (cytosol)
   Genes: Aliivibrio_sp._A20_bc64__testmultiplegenomes.RAST.CDS.965

203. Phosphatidylserine syntase n C16 0, EC 2.7.8.8
   L-Serine + CDP-1,2-dihexadecanoylglycerol => 2 H+ + CMP + Phosphatidylserine (dihexadecanoyl, n-C16:0)  (cytosol)
   Genes: Aliivibrio_sp._A20_bc64__testmultiplegenomes.RAST.CDS.865

204. Phosphatidylserine decarboxylase n C16 0, EC 4.1.1.65
   2 H+ + Phosphatidylserine (dihexadecanoyl, n-C16:0) => CO2 + Phosphatidylethanolamine (dihexadecanoyl, n-C16:0)  (cytosol)
   Genes: Aliivibrio_sp._A20_bc64__testmultiplegenomes.RAST.CDS.965

205. Phosphatidylserine syntase n C16 1, EC 2.7.8.8
   L-Serine + CDP-1,2-dihexadec-9-enoylglycerol => 2 H+ + CMP + Phosphatidylserine (dihexadec-9-enoyl, n-C16:1)  (cytosol)
   Genes: Aliivibrio_sp._A20_bc64__testmultiplegenomes.RAST.CDS.865